AGORA2 Salmonella enterica subsp enterica serovar Newport str CVM 35188: Phenylpropanoid biosynthesis
Organism: Salmonella enterica subsp enterica serovar Newport str CVM 35188
4 reactions and 2 genes.

1. Coniferyl aldehyde:NADP oxidoreductase
   Coniferaldehyde + H2O + NADP+ <=> Ferulate + 2 H+ + NADPH  (cytosol)
   Genes: WP_000173208.1 or SEEN188_RS28905

2. Coniferyl aldehyde:NAD oxidoreductase
   Coniferaldehyde + H2O + NAD+ <=> Ferulate + 2 H+ + NADH  (cytosol)
   Genes: SEEN188_RS28905 or WP_000173208.1

3. sinapoyl aldehyde:NADP oxidoreductase
   H2O + NADP+ + Sinapaldehyde <=> 2 H+ + NADPH + Sinapate  (cytosol)
   Genes: SEEN188_RS28905 or WP_000173208.1

4. sinapoyl aldehyde:NAD oxidoreductase
   H2O + NAD+ + Sinapaldehyde <=> 2 H+ + NADH + Sinapate  (cytosol)
   Genes: SEEN188_RS28905 or WP_000173208.1

Genes: WP_000173208.1, SEEN188_RS28905